Pentose and glucuronate interconversions in an organism or community that the file does not name
Subsystem of S79_minglc_871_04-11-2021 (andreas-wagner-uzh/community-assembly-2022), a genome-scale metabolic model of an organism or community that the file does not name. It holds 7 reactions.
The model file names no subsystems; reactions are grouped by the subsystem or pathway that their identifiers have in BiGG, VMH, KEGG or MetaCyc, so a group may be only a fragment of its pathway.

1. 2-Dehydro-3-deoxy-D-pentanoate glycoaldehyde-lyase
   2-Dehydro-3-deoxy-L-pentonate ⇌ Pyruvate + gcald  (cytosol)

2. 3-Dehydro-L-gulonate carboxy-lyase
   3dhguln ⇌ CO2 + xylu-L  (cytosol)

3. L-Gulonate:NADP+ 6-oxidoreductase
   NADP + Gulonate ⇌ NADPH + H+ + glcur  (cytosol)

4. D-Xylonolactone lactonohydrolase
   H2O + D-Xylonolactone ⇌ D-Xylonate  (cytosol)

5. D-Ribitol-5-phosphate:NAD+ 2-oxidoreductase
   NAD + Ribitol 5-phosphate ⇌ NADH + H+ + ru5p-D  (cytosol)

6. Xylitol:NAD+ 2-oxidoreductase (D-xylulose-forming)
   NAD + Xylitol ⇌ NADH + H+ + xylu-D  (cytosol)

7. 3-Dehydro-L-gulonate:NAD+ 2-oxidoreductase
   NAD + 3dhguln ⇌ NADH + H+ + 23doguln  (cytosol)